Streptomycin biosynthesis in Eubacterium sp. CAG:86
Subsystem of 1262895.0 (lanl/friendlyNets), a genome-scale metabolic model of Eubacterium sp. CAG:86. It holds 5 reactions and 7 genes.
The model file names no subsystems; reactions are grouped by the subsystem or pathway that their identifiers have in BiGG, VMH, KEGG or MetaCyc, so a group may be only a fragment of its pathway.

- Glucose-1-phosphate + TTP -> PPi + dTDPglucose in the cytosol. dTTP:alpha-D-glucose-1-phosphate thymidylyltransferase (EC 2.7.7.24), encoded by CCX81751.1.
- dTDPglucose -> H2O + dTDP-4-oxo-6-deoxy-D-glucose in the cytosol. dTDPglucose 4,6-hydro-lyase (EC 4.2.1.46), encoded by CCX81752.1 or CCX84883.1.
- dTDP-4-oxo-6-deoxy-D-glucose <-> dTDP-4-oxo-L-rhamnose in the cytosol. dTDP-4-dehydro-6-deoxy-D-glucose 3,5-epimerase (EC 5.1.3.13), encoded by CCX81754.1.
- dTDP-rhamnose + NADP <-> NADPH + H+ + dTDP-4-oxo-L-rhamnose in the cytosol. dTDP-6-deoxy-L-mannose:NADP+ 4-oxidoreductase (EC 1.1.1.133), encoded by CCX81753.1.
- ATP + D-Glucose -> ADP + H+ + D-glucose-6-phosphate in the cytosol. ATP:D-glucose 6-phosphotransferase (EC 2.7.1.1, 2.7.1.2), encoded by CCX84313.1 or CCX81911.1.